Anaplerotic Reactions in Methylovorus glucosetrophus SIP3 4
Subsystem of EMBL GEMs Methylovorus glucosetrophus SIP3 4, a genome-scale metabolic model of Methylovorus glucosetrophus SIP3 4. It holds 5 reactions and 4 genes.
The model file names no subsystems; reactions are grouped by the subsystem or pathway that their identifiers have in BiGG, VMH, KEGG or MetaCyc, so a group may be only a fragment of its pathway.

- L-Malate + NAD+ => CO2 + NADH + Pyruvate in the cytosol. Malic enzyme (NAD) (EC 1.1.1.39), encoded by WP_015830768.1.
- L-Malate + NADP+ => CO2 + NADPH + Pyruvate in the cytosol. Malic enzyme (NADP) (EC 1.1.1.40), encoded by WP_015830768.1.
- H2O + Diphosphate => H+ + 2 Phosphate in the cytosol. Inorganic diphosphatase (EC 3.6.1.1), encoded by WP_015829388.1 or WP_015829761.1.
- H2O + Inorganic triphosphate => H+ + Phosphate + Diphosphate in the cytosol. Inorganic triphosphatase (EC 3.6.1.25), encoded by WP_015829761.1.
- CO2 + H2O + Phosphoenolpyruvate => H+ + Oxaloacetate + Phosphate in the cytosol. Phosphoenolpyruvate carboxylase (EC 4.1.1.31), encoded by WP_041370419.1.

Genes: WP_015830768.1, WP_015829388.1, WP_015829761.1, WP_041370419.1